One subsystem of Medicago_truncatula_SEED_model (dengxiao01/model_contorl), a genome-scale metabolic model of Medicago truncatula: 25 reactions and 42 genes.
The model file names no subsystems; reactions are grouped by the subsystem or pathway that their identifiers have in BiGG, VMH, KEGG or MetaCyc, so a group may be only a fragment of its pathway.

- H2O + ATP + L-Methionine => Phosphate + PPi + S-Adenosyl-L-methionine + H+ in the nucleus_0. ATP L methionine S adenosyltransferase n0 (EC 2.5.1.6), encoded by Medtr7g110310.1 or Medtr4g123810.1 or Medtr2g046710.1 or Medtr1g063060.5 or Medtr7g102120.2.
- Acetyl-CoA + L-Serine => CoA + O-Acetyl-L-serine in the cytosol_0. acetyl CoA L serine O acetyltransferase (EC 2.3.1.30), encoded by Medtr5g023760.1 or Medtr3g058410.1 or Medtr5g095470.1 or Medtr8g028040.1.
- H2S + O-Acetyl-L-serine <=> Acetate + L-Cysteine in the cytosol_0. O3 acetyl L serine hydrogen sulfide 2 amino 2 carboxyethyltransferase (EC 2.5.1.47, 2.5.1.65), encoded by Medtr7g078070.1 or Medtr4g087520.1 or Medtr4g087490.1 or Medtr5g006340.2 or Medtr1g103690.1 or Medtr1g081640.1 or Medtr1g081625.1 or Medtr4g087510.1 or Medtr1g081610.1.
- L-Cysteine + O-Acetyl-L-homoserine <=> Acetate + H+ + Cystathionine in the cytosol_0. O-Acetyl-L-homoserine succinate-lyase (adding cysteine) (EC 2.5.1.48), encoded by unknown gene.
- Acetyl-CoA + L-Serine => CoA + O-Acetyl-L-serine in the stroma_0. acetyl CoA L serine O acetyltransferase d0 (EC 2.3.1.30), encoded by Medtr5g023760.1 or Medtr3g058410.1 or Medtr5g095470.1 or Medtr8g028040.1.
- H2S + O-Acetyl-L-serine <=> Acetate + L-Cysteine in the stroma_0. O3 acetyl L serine hydrogen sulfide 2 amino 2 carboxyethyltransferase d0 (EC 2.5.1.47, 2.5.1.65), encoded by Medtr7g078070.1 or Medtr4g087520.1 or Medtr4g087490.1 or Medtr5g006340.2 or Medtr1g103690.1 or Medtr1g081640.1 or Medtr1g081625.1 or Medtr4g087510.1 or Medtr1g081610.1.
- Acetyl-CoA + L-Serine => CoA + O-Acetyl-L-serine in the mitochondria_0. acetyl CoA L serine O acetyltransferase m0 (EC 2.3.1.30), encoded by Medtr5g023760.1 or Medtr3g058410.1 or Medtr5g095470.1 or Medtr8g028040.1.
- H2S + O-Acetyl-L-serine <=> Acetate + L-Cysteine in the mitochondria_0. O3 acetyl L serine hydrogen sulfide 2 amino 2 carboxyethyltransferase m0 (EC 2.5.1.47, 2.5.1.65), encoded by Medtr7g078070.1 or Medtr4g087520.1 or Medtr4g087490.1 or Medtr5g006340.2 or Medtr1g103690.1 or Medtr1g081640.1 or Medtr1g081625.1 or Medtr4g087510.1 or Medtr1g081610.1.
- Homocysteine + 5-Methyltetrahydrofolate <=> L-Methionine + Tetrahydrofolate in the peroxisome_0. 5-Methyltetrahydrofolate:L-homocysteine S-methyltransferase (EC 2.1.1.13), encoded by Medtr7g086300.1 or Medtr3g079640.1.
- O2 + 1,2-dihydroxy-3-keto-5-methylthiopentene => Formate + 2 H+ + 4-methylthio 2-oxobutyrate in the cytosol_0. 1 2 dihydroxy 5 methylthiopent 1 en 3 one oxygen oxidoreductase formate forming (EC 1.13.11.54), encoded by Medtr1g102890.1 or Medtr1g102870.1.
- methylthioribulose-1-phosphate => H2O + 2,3-diketo5-methylthio-1-phosphopentane in the stroma_0. S-Methyl-5-thio-D-ribulose-1-phosphate hydro-lyase (EC 4.2.1.109), encoded by Medtr2g079110.1.
- 2-Hydroxy-3-keto-5-methylthiopentenyl-1-phosphate => 2,3-diketo5-methylthio-1-phosphopentane in the stroma_0. 2 3 diketo 5 methylthiopentyl 1 phosphate keto enol isomerase d0 (EC 3.1.3.77, 5.3.2.5), encoded by Medtr2g079110.1.
- H2O + 2-Hydroxy-3-keto-5-methylthiopentenyl-1-phosphate <=> Phosphate + 1,2-dihydroxy-3-keto-5-methylthiopentene in the stroma_0. 2 hydroxy 5 methylthio 3 oxopent 1 enyl phosphate phosphohydrolase d0 (EC 3.1.3.77, 3.1.3.87), encoded by Medtr2g079110.1.
- H2O + (2R)-2-azaniumyl-4-{[(2R)-2-azaniumyl-2-carboxylatoethyl]sulfanyl}butanoate => NH3 + Pyruvate + Homocysteine in the stroma_0. L cystathionine L homocysteine lyase deaminating pyruvate forming d0 (EC 4.4.1.8), encoded by Medtr1g064320.1.
- Homocysteine + 5-Methyltetrahydrofolate <=> L-Methionine + Tetrahydrofolate in the stroma_0. 5-Methyltetrahydrofolate:L-homocysteine S-methyltransferase (EC 2.1.1.13), encoded by Medtr7g086300.1 or Medtr3g079640.1.
- H2O + ATP + L-Methionine => Phosphate + PPi + S-Adenosyl-L-methionine + H+ in the cytosol_0. ATP L methionine S adenosyltransferase (EC 2.5.1.6), encoded by Medtr7g110310.1 or Medtr4g123810.1 or Medtr2g046710.1 or Medtr1g063060.5 or Medtr7g102120.2.
- S-Adenosyl-L-methionine <=> H+ + 5-Methylthioadenosine + 1-Aminocyclopropane-1-carboxylate in the cytosol_0. S adenosyl L methionine methylthioadenosine lyase 1 aminocyclopropane 1 carboxylate forming (EC 4.4.1.14), encoded by Medtr4g097540.1 or Medtr8g101820.1 or Medtr8g028600.1 or Medtr8g098930.1 or Medtr5g015020.1 or Medtr8g101750.1 or Medtr6g091760.1 or Medtr7g079080.1 or Medtr3g103550.1.
- H2O + 5-Methylthioadenosine <=> Adenine + 5-Methylthio-D-ribose in the cytosol_0. Methylthioadenosine methylthioribohydrolase (EC 3.2.2.16, 3.2.2.9), encoded by Medtr3g117700.1.
- ATP + 5-Methylthio-D-ribose => ADP + H+ + methylthioribose-1-phosphate in the cytosol_0. ATP:S5-methyl-5-thio-D-ribose 1-phosphotransferase (EC 2.7.1.100), encoded by Medtr1g107235.1.
- methylthioribose-1-phosphate <=> methylthioribulose-1-phosphate in the cytosol_0. 5-Methylthio-5-deoxy-D-ribose-1-phosphate ketol-isomerase (EC 5.3.1.23), encoded by Medtr2g042450.1.
- methylthioribulose-1-phosphate => H2O + 2,3-diketo5-methylthio-1-phosphopentane in the cytosol_0. S-Methyl-5-thio-D-ribulose-1-phosphate hydro-lyase (EC 4.2.1.109), encoded by Medtr2g079110.1.
- S-Adenosyl-L-methionine + Homocysteine => S-Adenosyl-homocysteine + L-Methionine + H+ in the cytosol_0. S-Adenosyl-L-methionine:L-homocysteine S-methyltransferase (EC 2.1.1.10), encoded by Medtr7g095280.1 or Medtr1g103290.1 or Medtr5g056640.1.
- H2O + S-Adenosyl-homocysteine <=> Homocysteine + Adenosine in the cytosol_0. S-Adenosyl-L-homocysteine hydrolase (EC 3.3.1.1), encoded by Medtr8g083090.1 or Medtr3g084340.1.
- Homocysteine + 5-Methyltetrahydrofolate <=> L-Methionine + Tetrahydrofolate in the cytosol_0. 5-Methyltetrahydrofolate:L-homocysteine S-methyltransferase (EC 2.1.1.13), encoded by Medtr7g086300.1 or Medtr3g079640.1.
- H2O + L-Methionine => NH3 + 2-Oxobutyrate + MTTL in the cytosol_0. L methionine methanethiol lyase deaminating2 oxobutanoate forming (EC 4.4.1.11), encoded by Medtr1g061800.1.

Genes: Medtr7g110310.1, Medtr4g123810.1, Medtr2g046710.1, Medtr1g063060.5, Medtr7g102120.2, Medtr4g097540.1, Medtr8g101820.1, Medtr8g028600.1, Medtr8g098930.1, Medtr5g015020.1, Medtr8g101750.1, Medtr6g091760.1, Medtr7g079080.1, Medtr3g103550.1, Medtr8g083090.1, Medtr3g084340.1, Medtr5g023760.1, Medtr3g058410.1, Medtr5g095470.1, Medtr8g028040.1, Medtr7g095280.1, Medtr1g103290.1, Medtr5g056640.1, Medtr1g061800.1, Medtr7g078070.1, Medtr4g087520.1, Medtr4g087490.1, Medtr5g006340.2, Medtr1g103690.1, Medtr1g081640.1, Medtr1g081625.1, Medtr4g087510.1, Medtr1g081610.1, Medtr7g086300.1, Medtr3g079640.1, Medtr3g117700.1, Medtr1g107235.1, Medtr2g042450.1, Medtr1g102890.1, Medtr1g102870.1, Medtr2g079110.1, Medtr1g064320.1

Subsystem: Cysteine and methionine metabolism